formaldehyde assimilation II (assimilatory RuMP Cycle) in an organism or community that the file does not name
Subsystem of GCA_003086375-draft (mjrimon/Sulfolobus-panGEM), a genome-scale metabolic model of an organism or community that the file does not name. It holds 4 reactions and 1 gene.

- D-fructose-1,6-bisphosphate ⇌ Glycerone-phosphate + Glyceraldehyde3-phosphate in the cytosol. D-fructose-1,6-bisphosphate D-glyceraldehyde-3-phosphate-lyase (glycerone-phosphate-forming) (EC 4.1.2.13, 4.1.2.7), encoded by PVU69134.1.
- Sedoheptulose 1,7-bisphosphate ⇌ Glycerone-phosphate + D-Erythrose4-phosphate in the cytosol. Sedoheptulose 1,7-bisphosphate D-glyceraldehyde-3-phosphate-lyase (EC 4.1.2.13, 4.1.2.7), encoded by PVU69134.1.
- D-fructose-1-phosphate ⇌ Glycerone-phosphate + D-Glyceraldehyde in the cytosol. D-Fructose 1-phosphate D-glyceraldehyde-3-phosphate-lyase (EC 4.1.2.13, 4.1.2.7), encoded by PVU69134.1.
- 1,6-di-O-phosphonato-beta-D-fructofuranose ⇌ Glycerone-phosphate + Glyceraldehyde3-phosphate in the cytosol. beta-D-fructose-1,6-bisphosphate D-glyceraldehyde-3-phosphate-lyase (glycerone-phosphate-forming) (EC 4.1.2.13, 4.1.2.7), encoded by PVU69134.1.